# Cardiolipin Biosynthesis CL(i-12:0/a-13:0/i-14:0/i-20:0)[rac] (SMP0408352)

Organism: Mus musculus
Category: Metabolite Pathway / Metabolic

## Reactions among these elements
1. Dihydroxyacetone phosphate + NADH => Glycerol 3-phosphate + NAD; catalyst: Glycerol-3-phosphate dehydrogenase [NAD(+)], cytoplasmic (Gpd1)
2. Isododecanoyl-CoA + Glycerol 3-phosphate => Coenzyme A + LysoPA(i-12:0/0:0); catalyst: Glycerol-3-phosphate acyltransferase
3. LysoPA(i-12:0/0:0) + Anteisotridecanoyl-CoA => PA(i-12:0/a-13:0) + Coenzyme A; catalyst: 1-Acyl-sn-glycerol-3-phosphate acyltransferase epsilon
4. Cytidine triphosphate + PA(i-12:0/a-13:0) => Pyrophosphate + CDP-DG(i-12:0/a-13:0); catalyst: Phosphatidate cytidylyltransferase 2
5. CDP-DG(i-12:0/a-13:0) + Glycerol 3-phosphate => PGP(i-12:0/a-13:0) + Cytidine monophosphate; catalyst: CDP-diacylglycerol--glycerol-3-phosphate 3-phosphatidyltransferase, mitochondrial

## Proteins
Glycerol-3-phosphate dehydrogenase [NAD(+)], cytoplasmic (Gpd1, P13707); Glycerol-3-phosphate dehydrogenase [NAD(+)], cytoplasmic (Gpd1, Q5DTS5); 1-Acyl-sn-glycerol-3-phosphate acyltransferase epsilon (Agpat5, Q9D1E8); 1-acyl-sn-glycerol-3-phosphate acyltransferase epsilon (Agpat5, Q8CGN6); Phosphatidate cytidylyltransferase 2 (Cds2, Q99L43); Phosphatidate cytidylyltransferase 2 (Cds2, Q6NSU1); CDP-diacylglycerol--glycerol-3-phosphate 3-phosphatidyltransferase, mitochondrial (Pgs1, Q8BHF7); CDP-diacylglycerol--glycerol-3-phosphate 3-phosphatidyltransferase, mitochondrial (Pgs1, Q8R4R7); Phosphatidylglycerophosphatase and protein-tyrosine phosphatase 1 (Ptpmt1, Q66GT5); Phosphatidylglycerophosphatase and protein-tyrosine phosphatase 1 (Ptpmt1, Q9D622); Glycerol-3-phosphate acyltransferase; Cardiolipin synthase

## Genes in the diagram
Gpam, Crls1

## Metabolites
Anteisotridecanoyl-CoA; CDP-DG(i-12:0/a-13:0); CDP-DG(i-14:0/i-20:0); Coenzyme A; Cytidine monophosphate; Cytidine triphosphate; Dihydroxyacetone phosphate; Glycerol 3-phosphate; Hydrogen Ion; Isododecanoyl-CoA; LysoPA(i-12:0/0:0); NAD; NADH; PA(i-12:0/a-13:0); PG(16:0/16:0); PGP(i-12:0/a-13:0); Phosphate; Pyrophosphate; Water

## Summary
Cardiolipin (CL) is an important component of the inner mitochondrial membrane where it constitutes about 20% of the total lipid composition. It is essential for the optimal function of numerous enzymes that are involved in mitochondrial energy metabolism (Wikipedia). Cardiolipin biosynthesis occurs mainly in the mitochondria, but there also exists an alternative synthesis route for CDP-diacylglycerol that takes place in the endoplasmic reticulum. This second route may supplement this pathway. All membrane-localized enzymes are coloured dark green in the image. First, dihydroxyacetone phosphate (or glycerone phosphate) from glycolysis is used by the cytosolic enzyme glycerol-3-phosphate dehydrogenase [NAD(+)] to synthesize sn-glycerol 3-phosphate. Second, the mitochondrial outer membrane enzyme glycerol-3-phosphate acyltransferase esterifies an acyl-group to the sn-1 position of sn-glycerol 3-phosphate to form 1-acyl-sn-glycerol 3-phosphate (lysophosphatidic acid or LPA). Third, the enzyme 1-acyl-sn-glycerol-3-phosphate acyltransferase converts LPA into phosphatidic acid (PA or 1,2-diacyl-sn-glycerol 3-phosphate) by esterifying an acyl-group to the sn-2 position of the glycerol backbone. PA is then transferred to the inner mitochondrial membrane to continue cardiolipin synthesis. Fourth, magnesium-dependent phosphatidate cytidylyltransferase catalyzes the conversion of PA into CDP-diacylglycerol. Fifth, CDP-diacylglycerol--glycerol-3-phosphate 3-phosphatidyltransferase synthesizes phosphatidylglycerophosphate (PGP). Sixth, phosphatidylglycerophosphatase and protein-tyrosine phosphatase dephosphorylates PGP to form phosphatidylglycerol (PG). Last, cardiolipin synthase catalyzes the synthesis of cardiolipin by transferring a phosphatidyl group from a second CDP-diacylglycerol to PG. It requires a divalent metal cation cofactor.

## References
PMID 3027100, PMID 3755721, PMID 3015943, PMID 1721057, PMID 16682971, PMID 16141072